Path2Models BMID000000141111: Cyanoamino acid metabolism
Organism: Zunongwangia profunda (strain DSM 18752 / CCTCC AB 206139 / SM-A87)
10 reactions and 14 genes.
The model assigns no subsystems; reactions are grouped by the KEGG pathway of their KEGG reaction, so a group may be only a fragment of its pathway. Arrows are two-way because the pipeline did not curate directions.

- (6R)-5,10-methylenetetrahydrofolate + H2O + glycine <-> L-serine + (6S)-5,6,7,8-tetrahydrofolate in the intracellular. 5,10-Methylenetetrahydrofolate:glycine hydroxymethyltransferase (EC 2.1.2.1), encoded by glyA [ZPR_1219] or gcvT [ZPR_2588].
- H2O + gamma-Glutamyl-beta-cyanoalanine <-> H(+) + 3-cyano-L-alaninate + L-glutamate in the intracellular. (5-Glutamyl)-peptide:amino-acid 5-glutamyltransferase (EC 2.3.2.2), encoded by ggt [ZPR_2284] or ggt [ZPR_4704].
- H2O + gamma-glutamyl-beta-aminopropiononitrile <-> β-aminopropionitrile + L-glutamate in the intracellular. gamma-Glutamyl-beta-aminopropiononitrile amidohydrolase (EC 2.3.2.2), encoded by ggt [ZPR_2284] or ggt [ZPR_4704].
- H2O + linamarin <-> beta-D-glucose + 2-hydroxy-2-methylpropanenitrile in the intracellular. RXN-5341.c (EC 3.2.1.21), encoded by xyl3A [ZPR_1023] or ZPR_RS07600 [ZPR_1602] or ZPR_RS07610 [ZPR_1604] or ZPR_RS12580 [ZPR_2651] or ZPR_RS14370 [ZPR_3036] or bglX [ZPR_3503] or bglX [ZPR_3690] or ZPR_RS19720 [ZPR_4173] or ZPR_RS20795 [ZPR_4395].
- beta-D-glucose + (2R)-2-hydroxy-2-methylbutanenitrile <-> lotaustralin + H2O in the intracellular. RXN-9674.c (EC 3.2.1.21), encoded by xyl3A [ZPR_1023] or ZPR_RS07600 [ZPR_1602] or ZPR_RS07610 [ZPR_1604] or ZPR_RS12580 [ZPR_2651] or ZPR_RS14370 [ZPR_3036] or bglX [ZPR_3503] or bglX [ZPR_3690] or ZPR_RS19720 [ZPR_4173] or ZPR_RS20795 [ZPR_4395].
- H2O + dhurrin <-> beta-D-glucose + (S)-4-hydroxymandelonitrile in the intracellular. RXN-9588.c (EC 3.2.1.-, 3.2.1.21), encoded by xyl3A [ZPR_1023] or ZPR_RS07600 [ZPR_1602] or ZPR_RS07610 [ZPR_1604] or ZPR_RS12580 [ZPR_2651] or ZPR_RS14370 [ZPR_3036] or bglX [ZPR_3503] or bglX [ZPR_3690] or ZPR_RS19720 [ZPR_4173] or ZPR_RS20795 [ZPR_4395].
- H2O + (R)-amygdalin <-> (R)-prunasin + D-glucopyranose in the intracellular. amygdalin beta-glucosidase (EC 3.2.1.117, 3.2.1.21), encoded by xyl3A [ZPR_1023] or ZPR_RS07600 [ZPR_1602] or ZPR_RS07610 [ZPR_1604] or ZPR_RS12580 [ZPR_2651] or ZPR_RS14370 [ZPR_3036] or bglX [ZPR_3503] or bglX [ZPR_3690] or ZPR_RS19720 [ZPR_4173] or ZPR_RS20795 [ZPR_4395].
- H2O + (R)-prunasin <-> mandelonitrile + D-glucopyranose in the intracellular. (R)-Prunasin beta-D-glucohydrolase (EC 3.2.1.118, 3.2.1.21), encoded by xyl3A [ZPR_1023] or ZPR_RS07600 [ZPR_1602] or ZPR_RS07610 [ZPR_1604] or ZPR_RS12580 [ZPR_2651] or ZPR_RS14370 [ZPR_3036] or bglX [ZPR_3503] or bglX [ZPR_3690] or ZPR_RS19720 [ZPR_4173] or ZPR_RS20795 [ZPR_4395].
- NH4(+) + L-aspartate(1-) <-> L-asparagine zwitterion + H2O in the intracellular. L-Asparagine amidohydrolase (EC 3.5.1.1, 3.5.1.38, 3.5.5.4), encoded by ZPR_RS08490 [ZPR_1789] or ZPR_RS21540 [ZPR_4547] or asnB [ZPR_0229] or asnB [ZPR_1112].
- H(+) + diphosphate(3-) + AMP + L-asparagine zwitterion <-> NH4(+) + ATP + L-aspartate(1-) in the intracellular. L-aspartate:ammonia ligase (AMP-forming) (EC 6.3.1.1, 6.3.5.4), encoded by asnB [ZPR_0229] or asnB [ZPR_1112] or ZPR_RS08490 [ZPR_1789] or ZPR_RS21540 [ZPR_4547].